One subsystem of Results_151006_Aerobic_0.25_iMM904_NADcorrected_1127_FTHFLm_g_m_n_c (tlawrence3/Tasmanian-Devil), a genome-scale metabolic model of Saccharomyces cerevisiae S288C: 11 reactions and 12 genes.
The model file names no subsystems; reactions are grouped by the subsystem or pathway that their identifiers have in BiGG, VMH, KEGG or MetaCyc, so a group may be only a fragment of its pathway.

- 4_Aminobutanoate + 2_Oxoglutarate -> L_Glutamate + Succinic_semialdehyde in the cytosol. 4-aminobutyrate transaminase (EC 2.6.1.19), encoded by UGA1.
- L_Glutamate -> L Glutamate 5 phosphate in the cytosol. Glutamate 5-kinase (EC 2.7.2.11), encoded by PRO1.
- L Glutamate 5 phosphate -> L Glutamate 5 semialdehyde in the cytosol. Glutamate-5-semialdehyde dehydrogenase (EC 1.2.1.41), encoded by PRO2.
- L Glutamate 5 phosphate -> L Glutamate 5 semialdehyde in the cytosol. Glutamate 5 semialdehyde dehydrogenase (EC 1.2.1.41), encoded by PRO2.
- Succinic_semialdehyde -> Succinate in the cytosol. Succinate-semialdehyde dehydrogenase (NADP) (EC 1.2.1.16, 1.2.1.79), encoded by UGA2.
- N omega L Arginino succinate <-> L_Arginine + Fumarate in the cytosol. Argininosuccinate lyase (EC 4.3.2.1), encoded by ARG4.
- L_Glutamine + Bicarbonate -> Carbamoyl_phosphate + L_Glutamate in the cytosol. Carbamoyl-phosphate synthase (glutamine-hydrolysing) (EC 6.3.5.5), encoded by (CPA2 and CPA1) or URA2.
- Ornithine -> CO2 + Putrescine in the cytosol. Ornithine Decarboxylase (EC 4.1.1.17), encoded by SPE1.
- 2_Oxoglutarate + Ornithine -> L Glutamate 5 semialdehyde + L_Glutamate in the cytosol. Ornithine transaminase (EC 2.6.1.13), encoded by CAR2.
- 1 Pyrroline 5 carboxylate -> L_Proline in the cytosol. Pyrroline-5-carboxylate reductase (EC 1.5.1.2), encoded by PRO3.
- L_Proline -> 1 Pyrroline 5 carboxylate in the mitochondrion. Proline oxidase  NAD   mitochondrial (EC 1.5.1.2, 1.5.99.8), encoded by PUT1.

Subsystem: Arginine and proline metabolism